Xylene degradation in Pusillimonas sp. (strain T7-7)
Subsystem of Path2Models BMID000000140593, a genome-scale metabolic model of Pusillimonas sp. (strain T7-7). It holds 5 reactions and 4 genes.
The model assigns no subsystems; reactions are grouped by the KEGG pathway of their KEGG reaction, so a group may be only a fragment of its pathway. Arrows are two-way because the pipeline did not curate directions.

1. R05298, EC 4.1.3.-, 4.1.3.39
   pyruvate + propanal <=> 4-hydroxy-2-oxohexanoate  (intracellular)
   Genes: PT7_2460

2. 4-hydroxy-2-oxopentanoate pyruvate-lyase (acetaldehyde-forming), EC 4.1.3.39
   pyruvate + acetaldehyde <=> 4-hydroxy-2-oxopentanoate  (intracellular)
   Genes: PT7_2460

3. acetaldehyde:NAD+ oxidoreductase (CoA-acetylating), EC 1.2.1.10
   H(+) + NADH(2-) + acetyl-CoA(4-) <=> CoA + acetaldehyde + NAD(+)  (intracellular)
   Genes: PT7_2461

4. R05247, EC 1.13.11.-, 1.14.12.-
   H(+) + NADH(2-) + dioxygen + p-cumate <=> cis-5,6-dihydroxy-4-isopropylcyclohexa-1,3-dienecarboxylate + NAD(+)  (intracellular)
   Genes: PT7_2669

5. 2-hydroxy-5-methyl-cis,cis-muconic semialdehyde:NAD+ 6-oxidoreductase, EC 1.2.1.32
   H2O + 2-Hydroxy-5-methyl-cis,cis-muconic semialdehyde + NAD(+) <=> H(+) + H(+) + NADH(2-) + 2-Hydroxy-5-methyl-cis,cis-muconate  (intracellular)
   Genes: PT7_3613

Genes: PT7_2460, PT7_2461, PT7_2669, PT7_3613